Pyrimidine metabolism in Aeromonas hydrophila subsp. hydrophila ATCC 7966
Subsystem of KBase model GCF_000014805.1, a genome-scale metabolic model of Aeromonas hydrophila subsp. hydrophila ATCC 7966. It holds 61 reactions and 42 genes.
The model file names no subsystems; reactions are grouped by the subsystem or pathway that their identifiers have in BiGG, VMH, KEGG or MetaCyc, so a group may be only a fragment of its pathway.

- ATP + CMP + H+ ⇌ ADP + CDP in the cytosol. ATP:CMP phosphotransferase (EC 2.7.4.14, 2.7.4.25), encoded by cmk. KEGG R00512.
- CDP + trdrd → H2O + dCDP + trdox in the cytosol. 2'-Deoxycytidine diphosphate:oxidized-thioredoxin 2'-oxidoreductase (EC 1.17.4.1), encoded by nrdB or nrdA. KEGG R02024.
- ATP + dCDP ⇌ ADP + dCTP in the cytosol. ATP:dCDP phosphotransferase (EC 2.7.4.6), encoded by ndk. KEGG R02326.
- dCTP + Cytidine ⇌ CMP + H+ + dCDP in the cytosol. dCTP:cytidine 5'-phosphotransferase (EC 2.7.1.48), encoded by udk. KEGG R02371.
- ATP + H+ + dCMP ⇌ ADP + dCDP in the cytosol. ATP:dCMP phosphotransferase (EC 2.7.4.14, 2.7.4.25), encoded by cmk. KEGG R01665.
- Uridine + dCTP ⇌ H+ + UMP + dCDP in the cytosol. dCTP:uridine 5'-phosphotransferase (EC 2.7.1.48), encoded by udk. KEGG R02327.
- dATP + Uridine ⇌ H+ + UMP + dADP in the cytosol. dATP:uridine 5'-phosphotransferase (EC 2.7.1.48), encoded by udk. KEGG R01549.
- Uridine + TTP ⇌ H+ + UMP + dTDP in the cytosol. dTTP:uridine 5'-phosphotransferase (EC 2.7.1.48), encoded by udk. KEGG R02097.
- H2O + UMP → Phosphate + Uridine in the cytosol. Uridine 5'-monophosphate phosphohydrolase (EC 3.1.3.5), encoded by AHA_RS09665 and AHA_RS05070 and AHA_RS15970. KEGG R00963.
- UTP + Uridine ⇌ UDP + H+ + UMP in the cytosol. UTP:uridine 5'-phosphotransferase (EC 2.7.1.48), encoded by udk. KEGG R00967.
- dGTP + Uridine ⇌ H+ + UMP + dGDP in the cytosol. dGTP:uridine 5'-phosphotransferase (EC 2.7.1.48), encoded by udk. KEGG R01880.
- GTP + Uridine ⇌ GDP + H+ + UMP in the cytosol. GTP:uridine 5'-phosphotransferase (EC 2.7.1.48), encoded by udk. KEGG R00968.
- ATP + Uridine ⇌ ADP + H+ + UMP in the cytosol. ATP:uridine 5'-phosphotransferase (EC 2.7.1.48), encoded by udk. KEGG R00964.
- Uridine + dUTP ⇌ H+ + UMP + dUDP in the cytosol. dUTP:uridine 5'-phosphotransferase (EC 2.7.1.48), encoded by udk. KEGG R02332.
- ITP + Uridine ⇌ H+ + IDP + UMP in the cytosol. ITP:uridine 5'-phosphotransferase (EC 2.7.1.48), encoded by udk. KEGG R00970.
- ITP + Cytidine ⇌ CMP + H+ + IDP in the cytosol. ITP:cytidine 5'-phosphotransferase (EC 2.7.1.48), encoded by cmk. KEGG R00962.
- ATP + H+ + UMP → ADP + UDP in the cytosol. ATP:UMP phosphotransferase (EC 2.7.4.14, 2.7.4.22, 2.7.4.4), no gene assigned. KEGG R00158.
- dUTP + Cytidine ⇌ CMP + H+ + dUDP in the cytosol. dUTP:cytidine 5'-phosphotransferase (EC 2.7.1.48), encoded by udk. KEGG R02372.
- ATP + dUDP ⇌ ADP + dUTP in the cytosol. ATP:dUDP phosphotransferase (EC 2.7.4.6), encoded by ndk. KEGG R02331.
- H2O + dUTP → PPi + 2 H+ + dUMP in the cytosol. dUTP nucleotidohydrolase (EC 3.6.1.19, 3.6.1.23), encoded by dut. KEGG R02100.
- ATP + Deoxyuridine ⇌ ADP + H+ + dUMP in the cytosol. ATP:deoxyuridine 5'-phosphotransferase (EC 2.7.1.21), encoded by AHA_RS09175. KEGG R02099.
- H2O + dUMP → Phosphate + Deoxyuridine in the cytosol. 2'-Deoxyuridine 5'-monophosphate phosphohydrolase (EC 3.1.3.5), encoded by (AHA_RS09665 and AHA_RS05070 and AHA_RS15970) or surE. KEGG R02102.
- Phosphate + Deoxyuridine ⇌ Uracil + deoxyribose-1-phosphate in the cytosol. deoxyuridine:orthophosphate 2-deoxy-D-ribosyltransferase (EC 2.4.2.1, 2.4.2.23, 2.4.2.3), encoded by deoD and deoD and AHA_RS21255. KEGG R02484.
- Uracil + ribose-5-phosphate → H2O + Pseudouridine 5'-phosphate in the cytosol. uracil hydro-lyase (adding D-ribose 5-phosphate;pseudouridine-5'-phosphate-forming) (EC 3.2.-.-, 4.2.1.70), encoded by (truB and truA) or (AHA_RS07365 and AHA_RS13460 and rluD and rluC and rsuA and rluB and AHA_RS07130 and rluA). KEGG R01055.
- Uracil + PRPP → PPi + H+ + UMP in the cytosol. UMP:diphosphate phospho-alpha-D-ribosyltransferase (EC 2.4.2.9), encoded by upp. KEGG R00966.
- Phosphate + Uridine ⇌ Uracil + Ribose 1-phosphate in the cytosol. Uridine:phosphate alpha-D-ribosyltransferase (EC 2.4.2.2, 2.4.2.3), encoded by udp. KEGG R01876.
- Phosphate + Thymidine ⇌ Thymine + deoxyribose-1-phosphate in the cytosol. thymidine:phosphate deoxy-alpha-D-ribosyltransferase (EC 2.4.2.2, 2.4.2.4), encoded by deoA. KEGG R01570.
- 5-10-Methylenetetrahydrofolate + dUMP → dTMP + Dihydrofolate in the cytosol. 5,10-Methylenetetrahydrofolate:dUMP C-methyltransferase (EC 2.1.1.45), encoded by thyA. KEGG R02101.
- H2O + dTMP → Phosphate + Thymidine in the cytosol. Thymidylate 5'-phosphohydrolase (EC 3.1.3.35, 3.1.3.5), encoded by AHA_RS09665 and AHA_RS05070 and AHA_RS15970. KEGG R01569.
- ATP + Thymidine ⇌ ADP + H+ + dTMP in the cytosol. ATP:thymidine 5'-phosphotransferase (EC 2.7.1.21), encoded by AHA_RS09175. KEGG R01567.
- ATP + H+ + dTMP ⇌ ADP + dTDP in the cytosol. ATP:dTMP phosphotransferase (EC 2.7.4.12, 2.7.4.13, 2.7.4.9), encoded by tmk. KEGG R02094.
- TTP + Cytidine ⇌ CMP + H+ + dTDP in the cytosol. dTTP:cytidine 5'-phosphotransferase (EC 2.7.1.48), encoded by udk. KEGG R02096.
- ATP + dTDP ⇌ ADP + TTP in the cytosol. ATP:dTDP phosphotransferase (EC 2.7.4.6), encoded by ndk. KEGG R02093.
- dGTP + Cytidine ⇌ CMP + H+ + dGDP in the cytosol. dGTP:cytidine 5'-phosphotransferase (EC 2.7.1.48), encoded by udk. KEGG R02091.
- dATP + Cytidine ⇌ CMP + H+ + dADP in the cytosol. dATP:cytidine 5'-phosphotransferase (EC 2.7.1.48), encoded by udk. KEGG R01548.
- H2O + H+ + dCTP → NH3 + dUTP in the cytosol. dCTP aminohydrolase (EC 3.5.4.13), encoded by dcd. KEGG R02325.
- NADPH + H+ + trdox ⇌ NADP + trdrd in the cytosol. NADPH:oxidized-thioredoxin oxidoreductase (EC 1.6.4.5, 1.8.1.9), encoded by trxB. KEGG R02016.
- CTP + trdrd → H2O + dCTP + trdox in the cytosol. 2'-Deoxyuridine 5'-triphosphate:oxydized-thioredoxin 2'-oxidoreductase (EC 1.17.4.2), encoded by nrdD. KEGG R02022.
- UTP + trdrd → H2O + dUTP + trdox in the cytosol. 2'-Deoxyuridine 5'-triphosphate:oxydized-thioredoxin 2'-oxidoreductase (EC 1.17.4.2), encoded by nrdD. KEGG R02023.
- UDP + trdrd → H2O + dUDP + trdox in the cytosol. 2'-Deoxyuridine 5'-diphosphate:oxidized-thioredoxin 2'-oxidoreductase (EC 1.17.4.1), encoded by nrdB or nrdA. KEGG R02018.
- ATP + CDP ⇌ ADP + CTP in the cytosol. ATP:CDP phosphotransferase (EC 2.7.4.6), encoded by ndk. KEGG R00570.
- ATP + NH3 + UTP ⇌ ADP + Phosphate + CTP + 2 H+ in the cytosol. UTP:ammonia ligase(ADP-forming) (EC 6.3.4.2), encoded by pyrG. KEGG R00571.
- H2O + CTP + H+ → NH3 + UTP in the cytosol. CTP aminohydrolase (EC 3.5.4.13), encoded by dcd. KEGG R00568.
- H2O + ATP + L-Glutamine + UTP → ADP + Phosphate + L-Glutamate + CTP + 2 H+ in the cytosol. UTP:L-glutamine amido-ligase (ADP-forming) (EC 6.3.4.2), encoded by pyrG. KEGG R00573.
- UTP + Cytidine ⇌ UDP + CMP + H+ in the cytosol. UTP:cytidine 5'-phosphotransferase (EC 2.7.1.48), encoded by udk. KEGG R00516.
- ATP + UDP ⇌ ADP + UTP in the cytosol. ATP:UDP phosphotransferase (EC 2.7.4.6), encoded by ndk. KEGG R00156.
- H2O + dCMP → Phosphate + Deoxycytidine in the cytosol. 2'-Deoxycytidine 5'-monophosphate phosphohydrolase (EC 3.1.3.-, 3.1.3.5), encoded by AHA_RS09665 and AHA_RS05070 and AHA_RS15970. KEGG R01664.
- H2O + H+ + Deoxycytidine → NH3 + Deoxyuridine in the cytosol. Deoxycytidine aminohydrolase (EC 3.5.4.14, 3.5.4.5), encoded by cdd. KEGG R02485.
- H2O + H+ + Cytosine → NH3 + Uracil in the cytosol. Cytosine aminohydrolase (EC 3.5.4.1), encoded by AHA_RS00405. KEGG R00974.
- PRPP + Orotate → PPi + H+ + Orotidylic acid in the cytosol. Orotidine-5'-phosphate:diphosphate phospho-alpha-D-ribosyl-transferase (EC 2.4.2.10), encoded by pyrE. KEGG R01870.
- H+ + Orotidylic acid → CO2 + UMP in the cytosol. orotidine-5'-phosphate carboxy-lyase (UMP-forming) (EC 4.1.1.23), encoded by pyrF. KEGG R00965.
- H2O + S-Dihydroorotate ⇌ H+ + N-Carbamoyl-L-aspartate in the cytosol. (S)-Dihydroorotate amidohydrolase (EC 3.5.2.3), encoded by AHA_RS13150. KEGG R01993.
- H2O + 2',3'-Cyclic CMP → H+ + 3'-CMP in the cytosol. 2',3'-Cyclic CMP 3'-nucleotidohydrolase (EC 3.1.4.16), encoded by AHA_RS02800. KEGG R03929.
- H2O + CMP → Phosphate + Cytidine in the cytosol. Cytidine-5'-monophosphate phosphohydrolase (EC 3.1.3.5, 3.1.3.91), encoded by AHA_RS09665 and AHA_RS05070 and AHA_RS15970. KEGG R00511.
- GTP + Cytidine ⇌ GDP + CMP + H+ in the cytosol. GTP:cytidine 5'-phosphotransferase (EC 2.7.1.-, 2.7.1.48), encoded by udk. KEGG R00517.
- ATP + Cytidine ⇌ ADP + CMP + H+ in the cytosol. ATP:cytidine 5'-phosphotransferase (EC 2.7.1.-, 2.7.1.213, 2.7.1.48), encoded by udk. KEGG R00513.
- H2O + H+ + Cytidine → NH3 + Uridine in the cytosol. Cytidine aminohydrolase (EC 3.5.4.5), encoded by cdd. KEGG R01878.
- H2O + 2',3'-Cyclic UMP → H+ + 3'-UMP in the cytosol. 2',3'-Cyclic UMP 3'-nucleotidohydrolase (EC 3.1.4.16), encoded by AHA_RS02800. KEGG R03538.
- H2O + H+ + 5-Methylcytosine → NH3 + Thymine in the cytosol. 5-Methylcytosine aminohydrolase (EC 3.5.4.1), encoded by AHA_RS00405. KEGG R01411.
- H2O + 2 ATP + L-Glutamine + H2CO3 → 2 ADP + Phosphate + L-Glutamate + 2 H+ + Carbamoylphosphate in the cytosol. hydrogen-carbonate:L-glutamine amido-ligase (ADP-forming, carbamate-phosphorylating) (EC 6.3.5.5), encoded by carA and carB. KEGG R00575.
- L-Aspartate + Carbamoylphosphate → Phosphate + H+ + N-Carbamoyl-L-aspartate in the cytosol. Carbamoyl-phosphate:L-aspartate carbamoyltransferase (EC 2.1.3.2), encoded by pyrB or pyrI. KEGG R01397.